One subsystem of phaeogem Thalassiosira pseudonana, a genome-scale metabolic model of Thalassiosira pseudonana: 4 reactions and 27 genes.

1. enolase
   2-phospho-D-glycerate <=> phosphoenolpyruvate + H2O  (cytosol)
   Genes: (THAPSDRAFT_40391) or (THAPSDRAFT_40771)

2. pyruvate kinase
   H+ + phosphoenolpyruvate + ADP => pyruvate + ATP  (cytosol)
   Genes: (THAPSDRAFT_4875) or (THAPSDRAFT_31810) or (THAPSDRAFT_40393 and THAPSDRAFT_22345) or (THAPSDRAFT_24770) or (THAPSDRAFT_264583) or (THAPSDRAFT_262963)

3. pyruvate dehydrogenase
   pyruvate + NAD+ + coenzyme A => acetyl-CoA + CO2 + NADH  (cytosol)
   Genes: (THAPSDRAFT_268280) or (THAPSDRAFT_38957) or (THAPSDRAFT_268374) or (THAPSDRAFT_1225) or (THAPSDRAFT_8778)

4. phosphoglycerate mutase
   2-phospho-D-glycerate <=> 3-phospho-D-glycerate  (cytosol)
   Genes: (THAPSDRAFT_30986) or (THAPSDRAFT_11225) or (THAPSDRAFT_17735) or (THAPSDRAFT_260919 and THAPSDRAFT_263035) or (THAPSDRAFT_28350) or (THAPSDRAFT_27850) or (THAPSDRAFT_2376) or (THAPSDRAFT_1302) or (THAPSDRAFT_264296) or (THAPSDRAFT_263425) or (THAPSDRAFT_2595) or (THAPSDRAFT_263397)

Genes: THAPSDRAFT_40391, THAPSDRAFT_40771, THAPSDRAFT_30986, THAPSDRAFT_11225, THAPSDRAFT_17735, THAPSDRAFT_260919, THAPSDRAFT_263035, THAPSDRAFT_28350, THAPSDRAFT_27850, THAPSDRAFT_2376, THAPSDRAFT_1302, THAPSDRAFT_264296, THAPSDRAFT_263425, THAPSDRAFT_2595, THAPSDRAFT_263397, THAPSDRAFT_4875, THAPSDRAFT_31810, THAPSDRAFT_40393, THAPSDRAFT_22345, THAPSDRAFT_24770, THAPSDRAFT_264583, THAPSDRAFT_262963, THAPSDRAFT_268280, THAPSDRAFT_38957, THAPSDRAFT_268374, THAPSDRAFT_1225, THAPSDRAFT_8778

Subsystem: photosynthetic 3-hydroxybutanoate biosynthesis (engineered)